One subsystem of Path2Models BMID000000140307, a genome-scale metabolic model of Streptococcus pneumoniae (strain ATCC BAA-255 / R6): 17 reactions and 10 genes.
The model assigns no subsystems; reactions are grouped by the KEGG pathway of their KEGG reaction, so a group may be only a fragment of its pathway. Arrows are two-way because the pipeline did not curate directions.

1. oxalosuccinate carboxy-lyase (2-oxoglutarate-forming), EC 1.1.1.41, 1.1.1.42, 4.1.1.-
   H(+) + oxalatosuccinate(3-) ⇌ CO(2) + 2-oxoglutarate  (intracellular)

2. 2-oxoglutarate:ferredoxin oxidoreductase (decarboxylating), EC 1.2.7.3
   2 H(+) + CO(2) + 2 reduced ferredoxin + succinyl-CoA(5-) ⇌ CoA + 2 oxidized ferredoxin + 2-oxoglutarate  (intracellular)
   Genes: spr1048

3. R00621, EC 1.2.4.2
   2 H(+) + 2-oxoglutarate + Thiamine diphosphate ⇌ CO(2) + 3-Carboxy-1-hydroxypropyl-ThPP  (intracellular)
   Genes: spr1048

4. R03316, EC 1.2.4.2
   [Dihydrolipoyllysine-residue succinyltransferase] S-succinyldihydrolipoyllysine + Thiamine diphosphate ⇌ 3-Carboxy-1-hydroxypropyl-ThPP + Enzyme N6-(lipoyl)lysine  (intracellular)
   Genes: spr1048

5. R03270, EC 1.2.4.1
   H(+) + [Dihydrolipoyllysine-residue acetyltransferase] S-acetyldihydrolipoyllysine + Thiamine diphosphate ⇌ 2-Hydroxyethyl-ThPP + Enzyme N6-(lipoyl)lysine  (intracellular)
   Genes: spr1050 or spr1051 or spr1048 or spr1049

6. pyruvate:thiamin diphosphate acetaldehydetransferase (decarboxylating), EC 1.2.4.1, 2.2.1.6, 4.1.1.1
   H(+) + H(+) + pyruvate + Thiamine diphosphate ⇌ CO(2) + 2-Hydroxyethyl-ThPP  (intracellular)
   Genes: spr1050 or spr1051 or spr0401 or spr0402 or spr1048 or spr1049

7. pyruvate:ferredoxin 2-oxidoreductase (CoA-acetylating), EC 1.2.7.-, 1.2.7.1
   H(+) + CO(2) + reduced ferredoxin + acetyl-CoA(4-) ⇌ CoA + oxidized ferredoxin + pyruvate  (intracellular)
   Genes: spr0232 or spr0415 or spr1048 or spr1049 or spr1050 or spr1051

8. ATP:oxaloacetate carboxy-lyase (transphosphorylating;phosphoenolpyruvate-forming), EC 4.1.1.49
   CO(2) + ADP + phosphoenolpyruvate ⇌ ATP + oxaloacetate  (intracellular)
   Genes: spr0974

9. GTP:oxaloacetate carboxy-lyase (adding GTP;phosphoenolpyruvate-forming), EC 4.1.1.32
   H(+) + oxaloacetate + GTP ⇌ CO(2) + GDP(2-) + phosphoenolpyruvate  (intracellular)
   Genes: spr0974

10. ITP:oxaloacetate carboxy-lyase (adding ITP; phosphoenolpyruvate-forming), EC 4.1.1.32, 4.1.1.49
   H(+) + CO(2) + phosphoenolpyruvate + IDP ⇌ ITP(3-) + oxaloacetate  (intracellular)
   Genes: spr0974

11. acetyl-CoA:oxaloacetate C-acetyltransferase (thioester-hydrolysing), EC 2.3.3.1, 2.3.3.3, 4.1.3.7
   H2O + acetyl-CoA(4-) + oxaloacetate ⇌ H(+) + CoA + citrate  (intracellular)

12. citrate hydro-lyase (cis-aconitate-forming), EC 4.2.1.3, 4.2.1.4
   H2O + cis-aconitate(3-) ⇌ citrate  (intracellular)

13. (S)-malate:NAD+ oxidoreductase, EC 1.1.1.299, 1.1.1.37, 1.1.1.38
   H(+) + NADH(2-) + oxaloacetate ⇌ NAD(+) + (S)-malate  (intracellular)
   Genes: MetaCyc_GJC8_1111_MONOMER

14. (S)-malate hydro-lyase (fumarate-forming), EC 4.2.1.2
   H2O + fumarate(2-) ⇌ (S)-malate  (intracellular)

15. enzyme N6-(dihydrolipoyl)lysine:NAD+ oxidoreductase, EC 1.8.1.4
   H(+) + NADH(2-) + Enzyme N6-(lipoyl)lysine ⇌ dihydrolipoylprotein + NAD(+)  (intracellular)
   Genes: spr1048 or spr1049 or spr1050 or spr1051

16. acetyl-CoA:enzyme N6-(dihydrolipoyl)lysine S-acetyltransferase, EC 2.3.1.12
   dihydrolipoylprotein + acetyl-CoA(4-) ⇌ CoA + [Dihydrolipoyllysine-residue acetyltransferase] S-acetyldihydrolipoyllysine  (intracellular)
   Genes: spr1049 or spr1048 or spr1050 or spr1051

17. succinyl-CoA:enzyme N6-(dihydrolipoyl)lysine S-succinyltransferase, EC 2.3.1.61
   dihydrolipoylprotein + succinyl-CoA(5-) ⇌ CoA + [Dihydrolipoyllysine-residue succinyltransferase] S-succinyldihydrolipoyllysine  (intracellular)
   Genes: spr1048

Subsystem: Citrate cycle (TCA cycle)